S1SBMLmodel (Benjamin-Reyes-S/Constraint_Based_Models_statistics-comparison): Glycolysis
Organism: Homo sapiens
3 reactions and 10 genes.

1. HEX1 ATP + alpha-D-Glucose --> ADP + alpha-D-Glucose 6-phosphate (HEX1), EC 2.7.1.1, 2.7.1.2, 2.7.1.4, 2.7.1.55, 2.7.1.59, 2.7.1.60
   ATP + D-Glucose -> H + ADP + D-Glucose 6-phosphate  (cytosol)
   Genes: HK1 or HK2 or HK3 or GCK or HKDC1

2. PFK ATP + beta-D-Fructose 6-phosphate --> ADP + beta-D-Fructose 1,6-bisphosphate (PFK), EC 2.7.1.11
   ATP + D-Fructose 6-phosphate -> H + ADP + D-Fructose 1,6-bisphosphate  (cytosol)
   Genes: PFKM or PFKP or PFKL

3. r0122  GDP + Phosphoenolpyruvate --> GTP + Pyruvate (r0122), EC 2.7.1.40
   H + Phosphoenolpyruvate + GDP -> Pyruvate + GTP  (cytosol)
   Genes: PKM or PKLR

Genes: HK1, HK2, HK3, GCK, HKDC1, PFKM, PFKP, PFKL, PKM, PKLR